L_paracasei (behzadk/ParaGEM): Galactose metabolism
Organism: an organism or community that the file does not name
4 reactions and 5 genes.
The model file names no subsystems; reactions are grouped by the subsystem or pathway that their identifiers have in BiGG, VMH, KEGG or MetaCyc, so a group may be only a fragment of its pathway.

1. 6-phospho-beta-galactosidase (6PGALSZ)
   H2O + Lactose-6-phosphate => D-Glucose + D-Galactose 6-phosphate  (cytosol)
   Genes: ATCCSD5275_00454

2. Galactose-6-phosphate isomerase (GAL6PI)
   D-Galactose 6-phosphate <=> D-Tagatose 6-phosphate  (cytosol)
   Genes: ATCCSD5275_02510 and ATCCSD5275_02511

3. Galactose 1 phosphate uridylyltransferase (GALT), EC 2.7.7.64
   Alpha-D-Galactose 1-phosphate + H+ + UTP <=> Diphosphate + UDPgalactose  (cytosol)
   Genes: ATCCSD5275_02498

4. Raffinose galactohydrolase (RAFGH), EC 3.2.1.22
   H2O + Raffinose => D-Galactose + Sucrose  (cytosol)
   Genes: ATCCSD5275_01058